Pentose phosphate pathway in Escherichia coli str. K-12 substr. MG1655
Subsystem of ReBMGlu (HelgeMonsson/MasterThesis), a genome-scale metabolic model of Escherichia coli str. K-12 substr. MG1655. It holds 12 reactions and 14 genes.
The model file names no subsystems; reactions are grouped by the subsystem or pathway that their identifiers have in BiGG, VMH, KEGG or MetaCyc, so a group may be only a fragment of its pathway.

1. Glucose 6-phosphate dehydrogenase (G6PDH2r), EC 1.1.1.363, 1.1.1.49
   D-Glucose 6-phosphate + NADP+ <-> 6-phospho-D-glucono-1,5-lactone + H+ + NADPH  (cytosol)
   Genes: zwf

2. 6-phosphogluconolactonase (PGL), EC 3.1.1.31
   6-phospho-D-glucono-1,5-lactone + H2O -> 6-Phospho-D-gluconate + H+  (cytosol)
   Genes: pgl

3. 6-phosphogluconate dehydratase (EDD), EC 4.2.1.12
   6-Phospho-D-gluconate -> 2-Dehydro-3-deoxy-D-gluconate 6-phosphate + H2O  (cytosol)
   Genes: edd

4. 2-dehydro-3-deoxy-phosphogluconate aldolase (EDA), EC 4.1.2.14, 4.1.2.55
   2-Dehydro-3-deoxy-D-gluconate 6-phosphate -> Glyceraldehyde 3-phosphate + Pyruvate  (cytosol)
   Genes: eda

5. Transaldolase (TALA), EC 2.2.1.2
   Glyceraldehyde 3-phosphate + Sedoheptulose 7-phosphate <-> D-Erythrose 4-phosphate + D-Fructose 6-phosphate  (cytosol)
   Genes: talB or talA

6. Sedoheptulose 1,7-bisphosphate D-glyceraldehyde-3-phosphate-lyase (FBA3), EC 4.1.2, 4.1.2.13
   Sedoheptulose 1,7-bisphosphate <-> Dihydroxyacetone phosphate + D-Erythrose 4-phosphate  (cytosol)
   Genes: fbaA

7. Transketolase (TKT2), EC 2.2.1.1
   D-Erythrose 4-phosphate + D-Xylulose 5-phosphate <-> D-Fructose 6-phosphate + Glyceraldehyde 3-phosphate  (cytosol)
   Genes: tktA or tktB

8. Transketolase (TKT1), EC 2.2.1.1
   Alpha-D-Ribose 5-phosphate + D-Xylulose 5-phosphate <-> Glyceraldehyde 3-phosphate + Sedoheptulose 7-phosphate  (cytosol)
   Genes: tktA or tktB

9. Phosphofructokinase (s7p) (PFK_3), EC 2.7.1, 2.7.1.11
   ATP + Sedoheptulose 7-phosphate -> ADP + H+ + Sedoheptulose 1,7-bisphosphate  (cytosol)
   Genes: pfkA

10. Phosphogluconate dehydrogenase (GND), EC 1.1.1.351, 1.1.1.44
   6-Phospho-D-gluconate + NADP+ -> CO2 + NADPH + D-Ribulose 5-phosphate  (cytosol)
   Genes: gnd

11. Ribulose 5-phosphate 3-epimerase (RPE), EC 5.1.3.1
   D-Ribulose 5-phosphate <-> D-Xylulose 5-phosphate  (cytosol)
   Genes: rpe

12. Ribose-5-phosphate isomerase (RPI), EC 5.3.1.6
   Alpha-D-Ribose 5-phosphate <-> D-Ribulose 5-phosphate  (cytosol)
   Genes: rpiA or rpiB